One subsystem of AGORA2 Staphylococcus aureus D30, a genome-scale metabolic model of Staphylococcus aureus D30, version 2.01: 9 reactions and 8 genes.

reaction | equation | compartment | EC | gene rule | PMID
acetyl-CoA C-acyltransferase (butanoyl-CoA) (r) | Acetyl-CoA + Butanoyl-CoA <-> 3-Oxohexanoyl-CoA + CoA | cytosol | 2.3.1.16 | (SAD30_RS12985 or SAD30_RS09365 or SAD30_RS06585) or (SAD30_RS09365 or SAD30_RS12985) | -
acetyl-CoA C-acyltransferase (hexanoyl-CoA) (r) | Acetyl-CoA + Hexanoyl-CoA (n-C6:0CoA) <-> 3-Oxooctanoyl-CoA + CoA | cytosol | 2.3.1.16 | SAD30_RS06585 or SAD30_RS12985 or SAD30_RS09365 | -
acetyl-CoA C-acyltransferase (octanoyl-CoA) (r) | Acetyl-CoA + Octanoyl-CoA (n-C8:0CoA) <-> 3-Oxodecanoyl-CoA + CoA | cytosol | 2.3.1.16 | SAD30_RS06585 or SAD30_RS09365 or SAD30_RS12985 | -
acetyl-CoA C-acyltransferase (decanoyl-CoA) (r) | Acetyl-CoA + Decanoyl-CoA (n-C10:0CoA) <-> 3-Oxododecanoyl-CoA + CoA | cytosol | 2.3.1.16 | SAD30_RS09365 or SAD30_RS12985 or SAD30_RS06585 | -
acetyl-CoA C-acyltransferase (dodecanoyl-CoA) (r) | Acetyl-CoA + Dodecanoyl-CoA (n-C12:0CoA) <-> 3-Oxotetradecanoyl-CoA + CoA | cytosol | 2.3.1.16 | SAD30_RS09365 or SAD30_RS12985 or SAD30_RS06585 | -
acetyl-CoA C-acyltransferase (tetradecanoyl-CoA) (r) | Acetyl-CoA + Tetradecanoyl-CoA (n-C14:0CoA) <-> 3-oxopalmitoyl-CoA(4-) + CoA | cytosol | 2.3.1.16 | SAD30_RS09365 or SAD30_RS12985 or SAD30_RS06585 | -
Acetyl Coenzyme A Carboxylase | Acetyl-CoA + ATP + Bicarbonate -> ADP + H+ + Malonyl-CoA + phosphate | cytosol | 6.4.1.2 | SAD30_RS07920 or SAD30_RS02825 | -
Malonyl Coenzyme A-Acp Transacylase | acyl carrier protein + Malonyl-CoA <-> CoA + Malonyl-[acyl-carrier protein] | cytosol | 2.3.1.85 | SAD30_RS06080 | -
Acetyl Coenzyme A Acp Transacylase | acyl carrier protein + Acetyl-CoA <-> Acetyl-ACP + CoA | cytosol | 2.3.1.38 | SAD30_RS11370 and SAD30_RS11375 | -

Genes: SAD30_RS12985, SAD30_RS09365, SAD30_RS06585, SAD30_RS07920, SAD30_RS02825, SAD30_RS11370, SAD30_RS11375, SAD30_RS06080

Subsystem: Fatty acid oxidation